Mada106 (Talon-Jost/SynCom): L-isoleucine biosynthesis III
Organism: an organism or community that the file does not name
21 reactions and 7 genes.

1. L-Leucine:2-oxoglutarate aminotransferase, EC 2.6.1.42
   2-Oxoglutarate + L-Leucine <-> L-Glutamate + 4MOP  (cytosol)
   Genes: gnl_DSMZ_unitig_0_quiver_consensus_936208_937305
   KEGG R01090; MetaNetX MNXR96229

2. L-Valine:2-oxoglutarate aminotransferase, EC 2.6.1.42
   2-Oxoglutarate + L-Valine <-> L-Glutamate + 3-Methyl-2-oxobutanoate  (cytosol)
   Genes: gnl_DSMZ_unitig_0_quiver_consensus_936208_937305
   KEGG R01214; MetaNetX MNXR96230

3. L-Isoleucine:2-oxoglutarate aminotransferase, EC 2.6.1.42
   2-Oxoglutarate + L-Isoleucine <-> L-Glutamate + 3MOP  (cytosol)
   Genes: gnl_DSMZ_unitig_0_quiver_consensus_936208_937305
   KEGG R02199; MetaNetX MNXR96228

4. (R)-2,3-Dihydroxy-3-methylbutanoate:NADP+ oxidoreductase (isomerizing), EC 1.1.1.86, 1.1.1.89
   NADP + (2R)-2,3-dihydroxy-3-methylbutanoate <-> H+ + NADPH + (2S)-2-hydroxy-2-methyl-3-oxobutanoate  (cytosol)
   Genes: gnl_DSMZ_unitig_0_quiver_consensus_927825_928841

5. (S)-2-Acetolactate pyruvate-lyase (carboxylating), EC 2.2.1.6, 4.1.3.18
   TPP + (2S)-2-hydroxy-2-methyl-3-oxobutanoate <-> Pyruvate + 2-Hydroxyethyl-ThPP  (cytosol)
   Genes: gnl_DSMZ_unitig_0_quiver_consensus_925404_927167 and gnl_DSMZ_unitig_0_quiver_consensus_927234_927710

6. pyruvate:pyruvate acetaldehydetransferase (decarboxylating), EC 2.2.1.6, 4.1.3.18
   H+ + 2 Pyruvate -> CO2 + ALCTT  (cytosol)
   Genes: gnl_DSMZ_unitig_0_quiver_consensus_925404_927167 and gnl_DSMZ_unitig_0_quiver_consensus_927234_927710
   KEGG R00006; MetaNetX MNXR106335

7. 2-Acetolactate pyruvate-lyase (carboxylating), EC 2.2.1.6, 4.1.3.18
   ALCTT + TPP <-> Pyruvate + 2-Hydroxyethyl-ThPP  (cytosol)
   Genes: gnl_DSMZ_unitig_0_quiver_consensus_925404_927167 and gnl_DSMZ_unitig_0_quiver_consensus_927234_927710
   KEGG R03050; MetaNetX MNXR107912

8. pyruvate:thiamin diphosphate acetaldehydetransferase (decarboxylating), EC 1.2.4.1
   H+ + Pyruvate + TPP -> CO2 + 2-Hydroxyethyl-ThPP  (cytosol)
   Genes: gnl_DSMZ_unitig_0_quiver_consensus_2817601_2816621 and gnl_DSMZ_unitig_0_quiver_consensus_925404_927167 and gnl_DSMZ_unitig_0_quiver_consensus_927234_927710
   KEGG R00014; MetaNetX MNXR102428

9. (S)-2-Aceto-2-hydroxybutanoate pyruvate-lyase (carboxylating), EC 2.2.1.6, 4.1.3.18
   2-Hydroxyethyl-ThPP + 2-Oxobutyrate <-> TPP + 2-Aceto-2-hydroxybutanoate  (cytosol)
   Genes: gnl_DSMZ_unitig_0_quiver_consensus_925404_927167 and gnl_DSMZ_unitig_0_quiver_consensus_927234_927710

10. (S)-2-Aceto-2-hydroxybutanoate:NADP+ oxidoreductase (isomerizing), EC 1.1.1.86, 1.1.1.89
   2-Aceto-2-hydroxybutanoate <-> (R)-3-Hydroxy-3-methyl-2-oxopentanoate  (cytosol)
   Genes: gnl_DSMZ_unitig_0_quiver_consensus_927825_928841

11. (R)-2,3-Dihydroxy-3-methylpentanoate:NADP+ oxidoreductase (isomerizing), EC 1.1.1.86, 1.1.1.89
   NADP + 2,3-Dihydroxy-3-methylvalerate <-> H+ + NADPH + (R)-3-Hydroxy-3-methyl-2-oxopentanoate  (cytosol)
   Genes: gnl_DSMZ_unitig_0_quiver_consensus_927825_928841

12. ketol-acid reductoisomerase (2-Acetolactate), EC 1.1.1.86, 1.1.1.89
   H+ + NADPH + 2-Aceto-2-hydroxybutanoate <-> NADP + 2,3-Dihydroxy-3-methylvalerate  (cytosol)
   Genes: gnl_DSMZ_unitig_0_quiver_consensus_927825_928841

13. (R)-2,3-Dihydroxy-3-methylpentanoate hydro-lyase, EC 4.2.1.9
   2,3-Dihydroxy-3-methylvalerate -> H2O + 3MOP  (cytosol)
   Genes: gnl_DSMZ_unitig_0_quiver_consensus_1509573_1507798 or gnl_DSMZ_unitig_0_quiver_consensus_933000_934832

14. dihydroxy-acid dehydratase (2,3-dihydroxy-3-methylpentanoate), EC 4.2.1.9
   2,3-Dihydroxy-3-methylvalerate -> H2O + (R)-2-Oxo-3-methylpentanoate  (cytosol)
   Genes: gnl_DSMZ_unitig_0_quiver_consensus_1509573_1507798 or gnl_DSMZ_unitig_0_quiver_consensus_933000_934832

15. pyruvate:2-oxobutanoate acetaldehydetransferase (decarboxylating), EC 2.2.1.6, 4.1.3.18
   H+ + Pyruvate + 2-Oxobutyrate -> CO2 + 2-Aceto-2-hydroxybutanoate  (cytosol)
   Genes: gnl_DSMZ_unitig_0_quiver_consensus_925404_927167 and gnl_DSMZ_unitig_0_quiver_consensus_927234_927710

16. pyruvate:pyruvate acetaldehydetransferase (decarboxylating), EC 2.2.1.6, 4.1.3.18
   H+ + 2 Pyruvate -> CO2 + (2S)-2-hydroxy-2-methyl-3-oxobutanoate  (cytosol)
   Genes: gnl_DSMZ_unitig_0_quiver_consensus_925404_927167 and gnl_DSMZ_unitig_0_quiver_consensus_927234_927710

17. (S)-2-Acetolactate methylmutase, EC 1.1.1.86, 1.1.1.89
   (2S)-2-hydroxy-2-methyl-3-oxobutanoate <-> 2-Oxo-3-hydroxyisovalerate  (cytosol)
   Genes: gnl_DSMZ_unitig_0_quiver_consensus_927825_928841

18. (R)-2,3-Dihydroxy-3-methylbutanoate:NADP+ oxidoreductase (isomerizing), EC 1.1.1.86, 1.1.1.89
   NADP + 2,3-Dihydroxy-isovalerate <-> H+ + NADPH + 2-Oxo-3-hydroxyisovalerate  (cytosol)
   Genes: gnl_DSMZ_unitig_0_quiver_consensus_927825_928841

19. 2,3-Dihydroxy-3-methylbutanoate:NADP+ oxidoreductase (isomerizing), EC 1.1.1.86, 1.1.1.89
   H+ + ALCTT + NADPH -> NADP + 2,3-Dihydroxy-isovalerate  (cytosol)
   Genes: gnl_DSMZ_unitig_0_quiver_consensus_927825_928841
   KEGG R03051; MetaNetX MNXR107913

20. 2,3-Dihydroxy-3-methylbutanoate hydro-lyase, EC 4.2.1.9
   2,3-Dihydroxy-isovalerate -> H2O + 3-Methyl-2-oxobutanoate  (cytosol)
   Genes: gnl_DSMZ_unitig_0_quiver_consensus_1509573_1507798 or gnl_DSMZ_unitig_0_quiver_consensus_933000_934832
   KEGG R01209; MetaNetX MNXR106867

21. (R)-2,3-Dihydroxy-3-methylbutanoate hydro-lyase, EC 4.2.1.9
   (2R)-2,3-dihydroxy-3-methylbutanoate -> H2O + 3-Methyl-2-oxobutanoate  (cytosol)
   Genes: gnl_DSMZ_unitig_0_quiver_consensus_1509573_1507798 or gnl_DSMZ_unitig_0_quiver_consensus_933000_934832